KBase model GCF_000284095.1: Porphyrin and chlorophyll metabolism
Organism: Selenomonas ruminantium subsp. lactilytica TAM6421
32 reactions and 23 genes.
The model file names no subsystems; reactions are grouped by the subsystem or pathway that their identifiers have in BiGG, VMH, KEGG or MetaCyc, so a group may be only a fragment of its pathway.

- S-Adenosyl-L-methionine + Precorrin 2 ⇌ S-Adenosyl-homocysteine + H+ + Precorrin 3A in the cytosol. S-Adenosyl-L-methionine:precorrin-4 C20-methyltransferase (EC 2.1.1.130), encoded by SELR_RS08650. KEGG R03948.
- S-Adenosyl-L-methionine + Cobalt-precorrin 4 ⇌ S-Adenosyl-homocysteine + H+ + Cobalt-precorrin 5 in the cytosol. cobalt-precorrin-4 methyltransferase (EC 2.1.1.133), encoded by SELR_RS04535. KEGG R05810.
- S-Adenosyl-L-methionine + Precorrin 4 ⇌ S-Adenosyl-homocysteine + H+ + Precorrin 5 in the cytosol. S-adenosyl-L-methionine:precorrin-4 C11 methyltransferase (EC 2.1.1.133), encoded by SELR_RS04535. KEGG R05181.
- S-Adenosyl-L-methionine + Precorrin 3B ⇌ S-Adenosyl-homocysteine + 2 H+ + Precorrin 4 in the cytosol. S-Adenosyl-L-methionine:precorrin-3B C17-methyltransferase (EC 2.1.1.131), encoded by SELR_RS04545. KEGG R05180.
- S-Adenosyl-L-methionine + Cobalt-precorrin 3 ⇌ S-Adenosyl-homocysteine + Cobalt-precorrin 4 in the cytosol. precorrin-3B C17-methyltransferase (EC 2.1.1.131), encoded by SELR_RS04545. KEGG R05809.
- ATP + H+ + Cob(I)yrinate diamide ⇌ Triphosphate + Adenosyl cobyrinate diamide in the cytosol. ATP:cob(I)yrinic acid-a,c-diamide Cobeta-adenosyltransferase (EC 2.5.1.17), encoded by SELR_RS07385 and SELR_RS15855 and SELR_RS08605. KEGG R05220.
- ATP + H+ + Cobinamide ⇌ Triphosphate + Adenosyl cobinamide in the cytosol. ATP:cobinamide Cobeta-adenosyltransferase (EC 2.5.1.17), encoded by SELR_RS15855 and SELR_RS07385 and SELR_RS08605. KEGG R07268.
- ATP + Adenosyl cobinamide ⇌ ADP + H+ + Adenosyl cobinamide phosphate in the cytosol. Adenosyl cobinamide kinase (EC 2.7.1.156), encoded by SELR_RS04775. KEGG R05221.
- ATP + (R)-1-Aminopropan-2-yl phosphate + Adenosylcobyric acid ⇌ ADP + Phosphate + H+ + Adenosyl cobinamide phosphate in the cytosol. adenosylcobyric acid:(R)-1-aminopropan-2-yl phosphate ligase (EC 6.3.1.10), encoded by SELR_RS04785. KEGG R06529.
- GTP + Adenosyl cobinamide phosphate ⇌ PPi + H+ + Adenosylcobinamide-GDP in the cytosol. Adenosyl cobinamide phosphate guanyltransferase (EC 2.7.7.62), encoded by SELR_RS04775. KEGG R05222.
- alpha-Ribazole + Adenosylcobinamide-GDP ⇌ H+ + GMP + Calomide in the cytosol. Adenosylcobalamin 5'-phosphate synthase (EC 2.7.8.26), encoded by SELR_RS04790 and SELR_RS06280. KEGG R05223.
- GTP + Adenosyl cobinamide ⇌ GDP + H+ + Adenosyl cobinamide phosphate in the cytosol. rxn04413 (EC 2.7.1.156), encoded by SELR_RS04775. KEGG R06558.
- ATP + 1-Aminopropan-2-ol + Adenosylcobyric acid ⇌ ADP + Phosphate + H+ + Adenosyl cobinamide in the cytosol. adenosylcobyric acid:(R)-1-aminopropan-2-ol ligase (ADP-forming) (EC 6.3.1.10), encoded by SELR_RS04785. KEGG R07302.
- 4 H2O + 4 ATP + 4 L-Glutamine + Adenosyl cobyrinate diamide ⇌ 4 ADP + 4 Phosphate + 4 L-Glutamate + 4 H+ + Adenosylcobyric acid in the cytosol. adenosylcobyric acid synthase (glutamine-hydrolysing) (EC 6.3.5.10), encoded by SELR_RS04780. KEGG R05225.
- ATP + L-Glutamate + tRNA-Glu → PPi + AMP + H+ + L-Glutamyl-tRNA-Glu in the cytosol. L-Glutamate:tRNA(Glu) ligase (AMP-forming) (EC 6.1.1.17, 6.1.1.24), encoded by SELR_RS03210. KEGG R05578.
- NADPH + H+ + L-Glutamyl-tRNA-Glu ⇌ NADP + L-Glutamate1-semialdehyde + tRNA-Glu in the cytosol. L-glutamate-semialdehyde: NADP+ oxidoreductase(L-glutamyl-tRNA(Glu)-forming) (EC 1.2.1.70), encoded by SELR_RS12095. KEGG R04109.
- 5-Aminolevulinate ⇌ L-Glutamate1-semialdehyde in the cytosol. (S)-4-Amino-5-oxopentanoate 4,5-aminomutase (EC 5.4.3.8), encoded by SELR_RS12075. KEGG R02272.
- 2 5-Aminolevulinate → 2 H2O + H+ + Porphobilinogen in the cytosol. 5-aminolevulinate hydro-lyase (adding 5-aminolevulinate and cyclizing; porphobilinogen-forming) (EC 4.2.1.24), encoded by SELR_RS12080. KEGG R00036.
- H2O + 4 Porphobilinogen → 4 NH3 + Hydroxymethylbilane in the cytosol. porphobilinogen:(4-[2-carboxyethyl]-3-[carboxymethyl]pyrrol-2-yl)methyltransferase (hydrolysing) (EC 2.5.1.61, 4.3.1.8), encoded by SELR_RS12090. KEGG R00084.
- Hydroxymethylbilane ⇌ H2O + UroporphyrinogenIII in the cytosol. Hydroxymethylbilane hydro-lyase(cyclizing) (EC 4.2.1.75), encoded by SELR_RS12085. KEGG R03165.
- 4 H+ + UroporphyrinogenIII → 4 CO2 + CoproporphyrinogenIII in the cytosol. Uroporphyrinogen-III carboxy-lyase (EC 4.1.1.37), no gene assigned. KEGG R03197.
- O2 + 2 H+ + CoproporphyrinogenIII ⇌ 2 H2O + 2 CO2 + ProtoporphyrinogenIX in the cytosol. Coproporphyrinogen:oxygen oxidoreductase(decarboxylating) (EC 1.3.3.3), encoded by SELR_RS03280. KEGG R03220.
- 3 O2 + 2 ProtoporphyrinogenIX → 6 H2O + 2 Protoporphyrin in the cytosol. Protoporphyrinogen-IX:oxygen oxidoreductase (EC 1.3.3.4), no gene assigned. KEGG R03222.
- Protoporphyrin + Fe2+ → Heme + 2 H+ in the cytosol. protoheme ferro-lyase (protoporphyrin-forming) (EC 4.99.1.1), no gene assigned. KEGG R00310.
- H+ + L-Threonine phosphate → CO2 + (R)-1-Aminopropan-2-yl phosphate in the cytosol. L-threonine-O-3-phosphate carboxy-lyase (EC 4.1.1.81), encoded by SELR_RS10510. KEGG R06530.
- 2 H+ + Cobalt-precorrin 8 ⇌ Cobyrinate in the cytosol. precorrin-8X methylmutase (EC 5.4.1.2, 5.4.99.60), encoded by SELR_RS04770. KEGG R05814.
- Nicotinate ribonucleotide + Dimethylbenzimidazole ⇌ H+ + Niacin + alpha-Ribazole 5'-phosphate in the cytosol. Nicotinate-nucleotide:dimethylbenzimidazole phospho-D-ribosyltransferase (EC 2.4.2.21), encoded by SELR_RS01640 and SELR_RS06275. KEGG R04148.
- H2O + alpha-Ribazole 5'-phosphate → Phosphate + alpha-Ribazole in the cytosol. alpha-ribazole 5-phosphate phosphatase (EC 3.1.3.73), no gene assigned. KEGG R04594.
- 2 H+ + Siroheme ⇌ Sirohydrochlorin + Fe2+ in the cytosol. S-Adenosyl-L-methionine:uroporphyrin-III C-methyltransferase (EC 4.99.1.4), encoded by SELR_RS08655. KEGG R02864.
- Co2+ + Sirohydrochlorin ⇌ 2 H+ + Cobalt-precorrin 2 in the cytosol. sirohydrochlorin cobalt-lyase (EC 4.99.1.3), encoded by SELR_RS08655. KEGG R05807.
- 3 H+ + Precorrin 8 ⇌ Hydrogenobyrinate in the cytosol. Precorrin 8X 11,12-methylmutase (EC 5.4.1.2, 5.4.99.61), encoded by SELR_RS04770. KEGG R05177.
- NAD + Precorrin 2 → NADH + 2 H+ + Sirohydrochlorin in the cytosol. S-Adenosyl-L-methionine:uroporphyrin-III C-methyltransferase (EC 1.3.1.76), no gene assigned. KEGG R03947.

Genes: SELR_RS04535, SELR_RS04785, SELR_RS08650, SELR_RS12090, SELR_RS12085, SELR_RS07385, SELR_RS15855, SELR_RS08605, SELR_RS03210, SELR_RS12080, SELR_RS10510, SELR_RS04775, SELR_RS12075, SELR_RS04780, SELR_RS04770, SELR_RS08655, SELR_RS03280, SELR_RS04790, SELR_RS06280, SELR_RS04545, SELR_RS01640, SELR_RS06275, SELR_RS12095